SRR9205822.asm1 (Gibbons-Lab/2021_microbiome_course_data): Amino acids and related molecules
Organism: an organism or community that the file does not name
16 reactions and 12 genes.
The model file names no subsystems; reactions are grouped by the subsystem or pathway that their identifiers have in BiGG, VMH, KEGG or MetaCyc, so a group may be only a fragment of its pathway.

1. Tetrahydrodipicolinate acetyltransferase (APATi), EC 2.3.1.-, 2.3.1.89
   Acetyl-CoA + H2O + 2,3,4,5-Tetrahydrodipicolinate <-> N Acetyl L 2 amino 6 oxopimelate + Coenzyme A  (cytosol)
   Genes: k141_73_5

2. Acetyl L L diaminopimelate aminotransferase (APTA1i)
   N Acetyl L 2 amino 6 oxopimelate + L-Glutamate -> N6 Acetyl LL 2 6 diaminopimelate + 2-Oxoglutarate  (cytosol)
   Genes: k141_95_185

3. N6 acetyl LL 2 6 diaminoheptanedioate amidohydrolase (ADPDA)
   N6 Acetyl LL 2 6 diaminopimelate + H2O <-> LL-2,6-Diaminoheptanedioate + Acetate  (cytosol)

4. Histidinol phosphate transaminase (HSTPTr), EC 2.6.1.9
   L-Glutamate + 3-(Imidazol-4-yl)-2-oxopropyl phosphate <-> 2-Oxoglutarate + L-Histidinol phosphate  (cytosol)
   Genes: k141_12_107

5. Dihydroxy acid dehydratase  2 3 dihydroxy 3 methylpentanoate (DHAD3)
   (R)-2,3-Dihydroxy-3-methylpentanoate -> R 2 Oxo 3 methylpentanoate + H2O  (cytosol)
   Genes: k141_63_95

6. Isoleucine dehydrogenase (ILEDHr), EC 1.4.1.20, 1.4.1.9
   H2O + L-Isoleucine + Nicotinamide adenine dinucleotide <-> R 2 Oxo 3 methylpentanoate + H+ + Nicotinamide adenine dinucleotide - reduced + Ammonium  (cytosol)

7. Imidazole glycerol 3 phosphate synthase (IG3PS_1), EC 2.4.2.-, 4.1.3.-
   L-Glutamine + 5-[(5-phospho-1-deoxyribulos-1-ylamino)methylideneamino]-1-(5-phosphoribosyl)imidazole-4-carboxamide -> 5-Amino-1-(5-Phospho-D-ribosyl)imidazole-4-carboxamide + D-erythro-1-(Imidazol-4-yl)glycerol 3-phosphate + L-Glutamate + H+  (cytosol)
   Genes: k141_59_7 or (k141_59_7 and k141_59_9)

8. Imidazolonepropionase (IZPN_1), EC 3.5.2.7
   4-Imidazolone-5-propanoate + H2O -> N-Formimidoyl-L-glutamate  (cytosol)
   Genes: k141_73_122

9. L methionine S oxide reductase  trdrd (METSR_S1), EC 1.8.4.13, 1.8.4.14
   L Methionine S oxide + Reduced thioredoxin -> H2O + L-Methionine + Oxidized thioredoxin  (cytosol)
   Genes: k141_63_275

10. L methionine R oxide  H2O2 (METSR_R2)
   Hydrogen peroxide + L-Methionine -> H2O + L methionine R oxide  (cytosol)
   Genes: k141_63_275

11. L methionine R oxide reductase  trdrd (METSR_R1)
   L methionine R oxide + Reduced thioredoxin -> H2O + L-Methionine + Oxidized thioredoxin  (cytosol)
   Genes: k141_63_275

12. Phosphoribosyl AMP cyclohydrolase (PRAMPC_1), EC 3.5.4.19
   H2O + 1-(5-Phosphoribosyl)-AMP -> 1-(5-Phosphoribosyl)-5-[(5-phosphoribosylamino)methylideneamino]imidazole-4-carboxamide  (cytosol)
   Genes: k141_59_6

13. 5 deoxyribos 5 ylhomocysteinase (RHCYS), EC 4.4.1.21
   H2O + S-Ribosyl-L-homocysteine -> L-Homocysteine + D-Ribose  (cytosol)

14. O succinylhomoserine lyase  methanethiol (SHSL3), EC 4.2.99.9
   Methanethiol + O-Succinyl-L-homoserine -> H+ + L-Methionine + Succinate  (cytosol)
   Genes: k141_63_299

15. Tryptophanase  L cysteine (TRPAS1), EC 4.4.1.1, 4.4.1.28, 4.4.1.8
   L-Cysteine + H2O -> Hydrogen sulfide + Ammonium + Pyruvate  (cytosol)
   Genes: k141_10_120

16. 2 keto 4 methylthiobutyrate transamination (UNK5)
   2-keto-4-methylthiobutyrate + L-Aspartate -> L-Methionine + Oxaloacetate  (cytosol)
   Genes: k141_54_16

Genes: k141_73_5, k141_95_185, k141_63_95, k141_12_107, k141_59_7, k141_59_9, k141_73_122, k141_63_275, k141_59_6, k141_63_299, k141_10_120, k141_54_16